A KEGG organism pathway
Organism: Palleronia sp. THAF1 (Prokaryotes > Bacteria > Alphaproteobacteria > Palleronia) (part 4 of 8)
Derived from the reference map by orthology, which does not show that the pathway is active here.

Reaction sequence 54
Step 10: Cobalt-dihydro-precorrin 6 <=> Cobalt-precorrin 7. Cobalt-dihydro-precorrin 6 + S-Adenosyl-L-methionine <=> Cobalt-precorrin 7 + S-Adenosyl-L-homocysteine + CO2 (R07774, EC 2.1.1.196). Catalysed by precorrin-6B C5,15-methyltransferase / cobalt-precorrin-6B C5,C15-methyltransferase: cobL.
Step 11: Cobalt-precorrin 7 <=> Cobalt-precorrin 8. Cobalt-precorrin 7 + S-Adenosyl-L-methionine <=> Cobalt-precorrin 8 + S-Adenosyl-L-homocysteine (R07775, EC 2.1.1.289). Catalysed by precorrin-6B C5,15-methyltransferase / cobalt-precorrin-6B C5,C15-methyltransferase: cobL.
Step 12: Cobalt-precorrin 8 <=> Cobyrinate (R05814, EC 5.4.99.60). Catalysed by precorrin-8X/cobalt-precorrin-8 methylmutase: cobH.
Step 13: Cobyrinate <=> Cob(II)yrinate a,c diamide. Cobyrinate + 2 L-Glutamine + 2 ATP + 2 H2O <=> Cob(II)yrinate a,c diamide + 2 L-Glutamate + 2 ADP + 2 Orthophosphate (R05815, EC 6.3.5.11). Catalysed by cobyrinic acid a,c-diamide synthase: cobB2.

Reaction sequence 55 (genes listed for only part of it)
Step 1: GTP <=> Formamidopyrimidine nucleoside triphosphate. GTP + H2O <=> Formamidopyrimidine nucleoside triphosphate (R00428, EC 3.5.4.16). Catalysed by GTP cyclohydrolase IB: folE2 (FIU81_02170).
Step 2: Formamidopyrimidine nucleoside triphosphate <=> 2,5-Diaminopyrimidine nucleoside triphosphate. Formamidopyrimidine nucleoside triphosphate + H2O <=> 2,5-Diaminopyrimidine nucleoside triphosphate + Formate (R05046, EC 3.5.4.16). Catalysed by GTP cyclohydrolase IB: folE2.
Step 3: 2,5-Diaminopyrimidine nucleoside triphosphate <=> 2,5-Diamino-6-(5'-triphosphoryl-3',4'-trihydroxy-2'-oxopentyl)-amino-4-oxopyrimidine (R05048, EC 3.5.4.16). Catalysed by GTP cyclohydrolase IB: folE2.
Step 4: 2,5-Diamino-6-(5'-triphosphoryl-3',4'-trihydroxy-2'-oxopentyl)-amino-4-oxopyrimidine <=> 7,8-Dihydroneopterin 3'-triphosphate. 7,8-Dihydroneopterin 3'-triphosphate + H2O <=> 2,5-Diamino-6-(5'-triphosphoryl-3',4'-trihydroxy-2'-oxopentyl)-amino-4-oxopyrimidine (R04639, EC 3.5.4.16). Catalysed by GTP cyclohydrolase IB: folE2.
Step 5: 7,8-Dihydroneopterin 3'-triphosphate <=> Dihydroneopterin phosphate. Reaction R04638. No gene is listed for this step.
Step 6: Dihydroneopterin phosphate <=> 7,8-Dihydroneopterin. Reaction R04621. No gene is listed for this step.
* Alternative to steps 5-6: 7,8-Dihydroneopterin 3'-triphosphate <=> 7,8-Dihydroneopterin. 7,8-Dihydroneopterin 3'-triphosphate + 3 H2O <=> 7,8-Dihydroneopterin + 3 Orthophosphate (R04620, EC 3.1.3.1). Catalysed by alkaline phosphatase: phoA (FIU81_10380).
Step 7: 7,8-Dihydroneopterin <=> 6-(Hydroxymethyl)-7,8-dihydropterin. 7,8-Dihydroneopterin <=> Glycolaldehyde + 6-(Hydroxymethyl)-7,8-dihydropterin (R03504, EC 4.1.2.25). Catalysed by 7,8-dihydroneopterin aldolase/epimerase/oxygenase: FIU81_02375.
Step 8: 6-(Hydroxymethyl)-7,8-dihydropterin <=> 6-Hydroxymethyl-7,8-dihydropterin diphosphate. ATP + 6-(Hydroxymethyl)-7,8-dihydropterin <=> AMP + 6-Hydroxymethyl-7,8-dihydropterin diphosphate (R03503, EC 2.7.6.3). Catalysed by 2-amino-4-hydroxy-6-hydroxymethyldihydropteridine diphosphokinase: folK (FIU81_02655).
Step 9: From the product of step 7: 6-(Hydroxymethyl)-7,8-dihydropterin <=> Dihydropteroate. 6-(Hydroxymethyl)-7,8-dihydropterin + 4-Aminobenzoate <=> Dihydropteroate + H2O (R03066, EC 2.5.1.15). Catalysed by dihydropteroate synthase: folP (FIU81_02380).
Step 10: From the product of step 8: 6-Hydroxymethyl-7,8-dihydropterin diphosphate <=> Dihydropteroate. 6-Hydroxymethyl-7,8-dihydropterin diphosphate + 4-Aminobenzoate <=> Diphosphate + Dihydropteroate (R03067, EC 2.5.1.15). Catalysed by dihydropteroate synthase: folP.
Step 11: Dihydropteroate <=> Dihydrofolate. ATP + Dihydropteroate + L-Glutamate <=> ADP + Orthophosphate + Dihydrofolate (R02237, EC 6.3.2.12, 6.3.2.17). Catalysed by dihydrofolate synthase / folylpolyglutamate synthase: folC (FIU81_00125).
Step 12: Dihydrofolate <=> Tetrahydrofolate. Reaction R00936 or R00939. No gene is listed for this step.

Reaction sequence 56 (genes listed for only part of it)
Step 1: 5-Phospho-alpha-D-ribose 1-diphosphate <=> 1-(5-Phospho-D-ribosyl)-ATP. 1-(5-Phospho-D-ribosyl)-ATP + Diphosphate <=> ATP + 5-Phospho-alpha-D-ribose 1-diphosphate (R01071, EC 2.4.2.17). Catalysed by ATP phosphoribosyltransferase: hisG (FIU81_03535); ATP phosphoribosyltransferase regulatory subunit: hisZ (FIU81_03530).
Step 2: 1-(5-Phospho-D-ribosyl)-ATP <=> Phosphoribosyl-AMP. 1-(5-Phospho-D-ribosyl)-ATP + H2O <=> Phosphoribosyl-AMP + Diphosphate (R04035, EC 3.6.1.31). Catalysed by phosphoribosyl-ATP pyrophosphohydrolase: hisE (FIU81_06340).
Step 3: Phosphoribosyl-AMP <=> 5-(5-Phospho-D-ribosylaminoformimino)-1-(5-phosphoribosyl)-imidazole-4-carboxamide. Phosphoribosyl-AMP + H2O <=> 5-(5-Phospho-D-ribosylaminoformimino)-1-(5-phosphoribosyl)-imidazole-4-carboxamide (R04037, EC 3.5.4.19). Catalysed by phosphoribosyl-AMP cyclohydrolase: FIU81_09335.
Step 4: 5-(5-Phospho-D-ribosylaminoformimino)-1-(5-phosphoribosyl)-imidazole-4-carboxamide <=> N-(5'-Phospho-D-1'-ribulosylformimino)-5-amino-1-(5''-phospho-D-ribosyl)-4-imidazolecarboxamide (R04640, EC 5.3.1.16). Catalysed by phosphoribosylformimino-5-aminoimidazole carboxamide ribotide isomerase: hisA (FIU81_06400).
Step 5: N-(5'-Phospho-D-1'-ribulosylformimino)-5-amino-1-(5''-phospho-D-ribosyl)-4-imidazolecarboxamide <=> D-erythro-1-(Imidazol-4-yl)glycerol 3-phosphate. N-(5'-Phospho-D-1'-ribulosylformimino)-5-amino-1-(5''-phospho-D-ribosyl)-4-imidazolecarboxamide + L-Glutamine <=> D-erythro-1-(Imidazol-4-yl)glycerol 3-phosphate + 1-(5'-Phosphoribosyl)-5-amino-4-imidazolecarboxamide + L-Glutamate (R04558, EC 4.3.2.10). Catalysed by imidazole glycerol-phosphate synthase subunit HisF: hisF (FIU81_06345); imidazole glycerol-phosphate synthase subunit HisH: hisH1 (FIU81_09720).
Step 6: D-erythro-1-(Imidazol-4-yl)glycerol 3-phosphate <=> 3-(Imidazol-4-yl)-2-oxopropyl phosphate. D-erythro-1-(Imidazol-4-yl)glycerol 3-phosphate <=> 3-(Imidazol-4-yl)-2-oxopropyl phosphate + H2O (R03457, EC 4.2.1.19). Catalysed by imidazoleglycerol-phosphate dehydratase: hisB (FIU81_09715).
Step 7: 3-(Imidazol-4-yl)-2-oxopropyl phosphate <=> L-Histidinol phosphate. L-Histidinol phosphate + 2-Oxoglutarate <=> 3-(Imidazol-4-yl)-2-oxopropyl phosphate + L-Glutamate (R03243, EC 2.6.1.9). Catalysed by histidinol-phosphate aminotransferase: hisC1 (FIU81_10185), hisC2 (FIU81_13055).
Step 8: L-Histidinol phosphate <=> L-Histidinol. Reaction R03013. No gene is listed for this step.
Step 9: L-Histidinol <=> L-Histidinal. L-Histidinol + NAD+ <=> L-Histidinal + NADH + H+ (R03012, EC 1.1.1.23). Catalysed by histidinol dehydrogenase: hisD (FIU81_03360).
Step 10: L-Histidinal <=> L-Histidine. L-Histidinal + H2O + NAD+ <=> L-Histidine + NADH + H+ (R01163, EC 1.1.1.23). Catalysed by histidinol dehydrogenase: hisD.

Reaction sequence 57 (genes listed for only part of it)
Step 1: UDP-N-acetyl-alpha-D-glucosamine <=> UDP-3-O-(3-hydroxytetradecanoyl)-N-acetylglucosamine. (3R)-3-Hydroxytetradecanoyl-[acyl-carrier protein] + UDP-N-acetyl-alpha-D-glucosamine <=> Acyl-carrier protein + UDP-3-O-(3-hydroxytetradecanoyl)-N-acetylglucosamine (R04567, EC 2.3.1.129). Catalysed by UDP-N-acetylglucosamine acyltransferase: lpxA (FIU81_09385).
Step 2: UDP-3-O-(3-hydroxytetradecanoyl)-N-acetylglucosamine <=> UDP-3-O-(3-hydroxytetradecanoyl)-D-glucosamine. UDP-3-O-(3-hydroxytetradecanoyl)-N-acetylglucosamine + H2O <=> UDP-3-O-(3-hydroxytetradecanoyl)-D-glucosamine + Acetate (R04587, EC 3.5.1.108). Catalysed by UDP-3-O-[3-hydroxymyristoyl] N-acetylglucosamine deacetylase: lpxC (FIU81_11365).
Step 3: UDP-3-O-(3-hydroxytetradecanoyl)-D-glucosamine <=> UDP-2,3-bis(3-hydroxytetradecanoyl)glucosamine. UDP-3-O-(3-hydroxytetradecanoyl)-D-glucosamine + (3R)-3-Hydroxytetradecanoyl-[acyl-carrier protein] <=> UDP-2,3-bis(3-hydroxytetradecanoyl)glucosamine + Acyl-carrier protein (R04550, EC 2.3.1.191). Catalysed by UDP-3-O-[3-hydroxymyristoyl] glucosamine N-acyltransferase: lpxD (FIU81_07745).
Step 4: UDP-2,3-bis(3-hydroxytetradecanoyl)glucosamine <=> Lipid X. UDP-2,3-bis(3-hydroxytetradecanoyl)glucosamine + H2O <=> UMP + Lipid X (R04549, EC 3.6.1.54). Catalysed by UDP-2,3-diacylglucosamine hydrolase: FIU81_09380.
Step 5: UDP-2,3-bis(3-hydroxytetradecanoyl)glucosamine + Lipid X <=> Lipid A disaccharide. UDP-2,3-bis(3-hydroxytetradecanoyl)glucosamine + Lipid X <=> UDP + Lipid A disaccharide (R04606, EC 2.4.1.182). Catalysed by lipid-A-disaccharide synthase: lpxB (FIU81_09375).
Step 6: Lipid A disaccharide <=> 2,3,2'3'-Tetrakis(3-hydroxytetradecanoyl)-D-glucosaminyl-1,6-beta-D-glucosamine 1,4'-bisphosphate. ATP + Lipid A disaccharide <=> ADP + 2,3,2'3'-Tetrakis(3-hydroxytetradecanoyl)-D-glucosaminyl-1,6-beta-D-glucosamine 1,4'-bisphosphate (R04657, EC 2.7.1.130). Catalysed by tetraacyldisaccharide 4'-kinase: lpxK (FIU81_15240).
Step 7: 2,3,2'3'-Tetrakis(3-hydroxytetradecanoyl)-D-glucosaminyl-1,6-beta-D-glucosamine 1,4'-bisphosphate <=> 3-Deoxy-D-manno-octulosonyl-lipid IV(A). 2,3,2'3'-Tetrakis(3-hydroxytetradecanoyl)-D-glucosaminyl-1,6-beta-D-glucosamine 1,4'-bisphosphate + CMP-3-deoxy-D-manno-octulosonate <=> 3-Deoxy-D-manno-octulosonyl-lipid IV(A) + CMP (R04658, EC 2.4.99.12). Catalysed by 3-deoxy-D-manno-octulosonic-acid transferase: waaA1 (FIU81_09655), waaA2 (FIU81_15235).
Step 8: 3-Deoxy-D-manno-octulosonyl-lipid IV(A) <=> KDO2-lipid IVA. 3-Deoxy-D-manno-octulosonyl-lipid IV(A) + CMP-3-deoxy-D-manno-octulosonate <=> KDO2-lipid IVA + CMP (R05074, EC 2.4.99.13). Catalysed by 3-deoxy-D-manno-octulosonic-acid transferase: waaA1, waaA2.
Step 9: KDO2-lipid IVA <=> Lauroyl-KDO2-lipid IV(A). Dodecanoyl-[acyl-carrier protein] + KDO2-lipid IVA <=> Lauroyl-KDO2-lipid IV(A) + Acyl-carrier protein (R05146, EC 2.3.1.241). Catalysed by Kdo2-lipid IVA lauroyltransferase/acyltransferase: htrB (FIU81_09965).
Step 10: Lauroyl-KDO2-lipid IV(A) <=> KDO2-lipid A. Reaction R05075. No gene is listed for this step.

Reaction sequence 58 (genes listed for only part of it)
Step 1: L-Glutamate <=> L-Glutamyl-tRNA(Glu). tRNA(Glu) + L-Glutamate + ATP <=> L-Glutamyl-tRNA(Glu) + Diphosphate + AMP (R05578, EC 6.1.1.17). Catalysed by glutamyl-tRNA synthetase: gltX1 (FIU81_06050), gltX3 (FIU81_12555).
Step 2: L-Glutamyl-tRNA(Glu) <=> (S)-4-Amino-5-oxopentanoate. Reaction R04109. No gene is listed for this step.
Step 3: (S)-4-Amino-5-oxopentanoate <=> 5-Aminolevulinate. Reaction R02272. No gene is listed for this step.
Step 4: 5-Aminolevulinate <=> Porphobilinogen. 2 5-Aminolevulinate <=> Porphobilinogen + 2 H2O (R00036, EC 4.2.1.24). Catalysed by porphobilinogen synthase: hemB (FIU81_09300).
Step 5: Porphobilinogen <=> Hydroxymethylbilane. 4 Porphobilinogen + H2O <=> Hydroxymethylbilane + 4 Ammonia (R00084, EC 2.5.1.61). Catalysed by hydroxymethylbilane synthase: hemC (FIU81_02730).
Step 6: Hydroxymethylbilane <=> Uroporphyrinogen III. Hydroxymethylbilane <=> Uroporphyrinogen III + H2O (R03165, EC 4.2.1.75). Catalysed by uroporphyrinogen-III synthase: FIU81_00135.
Step 7: Uroporphyrinogen III <=> Coproporphyrinogen III. Uroporphyrinogen III <=> Coproporphyrinogen III + 4 CO2 (R03197, EC 4.1.1.37). Catalysed by uroporphyrinogen decarboxylase: hemE (FIU81_02735).
Step 8: Coproporphyrinogen III <=> Protoporphyrinogen IX. Coproporphyrinogen III + Oxygen <=> Protoporphyrinogen IX + 2 CO2 + 2 H2O (R03220, EC 1.3.3.3). Catalysed by coproporphyrinogen III oxidase: hemF (FIU81_02755). Alternatively: Coproporphyrinogen III + 2 S-Adenosyl-L-methionine <=> Protoporphyrinogen IX + 2 CO2 + 2 L-Methionine + 2 5'-Deoxyadenosine (R06895, EC 1.3.98.3). Catalysed by oxygen-independent coproporphyrinogen III oxidase: hemN1 (FIU81_05640), hemN2 (FIU81_08945).
Step 9: Protoporphyrinogen IX <=> Protoporphyrin. Protoporphyrinogen IX + 3 Acceptor <=> Protoporphyrin + 3 Reduced acceptor (R12605, EC 1.3.99.-). Catalysed by protoporphyrinogen IX oxidase: FIU81_15865.
Step 10: Protoporphyrin <=> Heme. Protoporphyrin + Fe2+ <=> Heme + 2 H+ (R00310, EC 4.98.1.1). Catalysed by protoporphyrin/coproporphyrin ferrochelatase: hemH (FIU81_16290).

Reaction sequence 59 (genes listed for only part of it)
Step 1: GTP <=> 2,5-Diamino-6-(5-phospho-D-ribosylamino)pyrimidin-4(3H)-one. GTP + 4 H2O <=> Formate + 2,5-Diamino-6-(5-phospho-D-ribosylamino)pyrimidin-4(3H)-one + 2 Orthophosphate (R00425, EC 3.5.4.25). Catalysed by GTP cyclohydrolase II: ribA (FIU81_14690); 3,4-dihydroxy 2-butanone 4-phosphate synthase / GTP cyclohydrolase II: ribBA (FIU81_08335).
Step 2: 2,5-Diamino-6-(5-phospho-D-ribosylamino)pyrimidin-4(3H)-one <=> 5-Amino-6-(5'-phosphoribosylamino)uracil. 2,5-Diamino-6-(5-phospho-D-ribosylamino)pyrimidin-4(3H)-one + H2O <=> 5-Amino-6-(5'-phosphoribosylamino)uracil + Ammonia (R03459, EC 3.5.4.26). Catalysed by diaminohydroxyphosphoribosylaminopyrimidine deaminase / 5-amino-6-(5-phosphoribosylamino)uracil reductase: ribD (FIU81_04895).
Step 3: 5-Amino-6-(5'-phosphoribosylamino)uracil <=> 5-Amino-6-(5'-phospho-D-ribitylamino)uracil. 5-Amino-6-(5'-phospho-D-ribitylamino)uracil + NADP+ <=> 5-Amino-6-(5'-phosphoribosylamino)uracil + NADPH + H+ (R03458, EC 1.1.1.193). Catalysed by diaminohydroxyphosphoribosylaminopyrimidine deaminase / 5-amino-6-(5-phosphoribosylamino)uracil reductase: ribD.
Step 4: 5-Amino-6-(5'-phospho-D-ribitylamino)uracil <=> 5-Amino-6-(1-D-ribitylamino)uracil. Reaction R07280. No gene is listed for this step.
Step 5: New starting compound: D-Ribulose 5-phosphate <=> L-3,4-Dihydroxybutan-2-one 4-phosphate. D-Ribulose 5-phosphate <=> L-3,4-Dihydroxybutan-2-one 4-phosphate + Formate (R07281, EC 4.1.99.12). Catalysed by 3,4-dihydroxy 2-butanone 4-phosphate synthase / GTP cyclohydrolase II: ribBA.
Step 6: 5-Amino-6-(1-D-ribitylamino)uracil + L-3,4-Dihydroxybutan-2-one 4-phosphate <=> 6,7-Dimethyl-8-(D-ribityl)lumazine. 5-Amino-6-(1-D-ribitylamino)uracil + L-3,4-Dihydroxybutan-2-one 4-phosphate <=> 6,7-Dimethyl-8-(D-ribityl)lumazine + 2 H2O + Orthophosphate (R04457, EC 2.5.1.78). Catalysed by 6,7-dimethyl-8-ribityllumazine synthase: ribH1 (FIU81_08330).
Step 7: 6,7-Dimethyl-8-(D-ribityl)lumazine <=> Riboflavin. 2 6,7-Dimethyl-8-(D-ribityl)lumazine <=> Riboflavin + 5-Amino-6-(1-D-ribitylamino)uracil (R00066, EC 2.5.1.9). Catalysed by riboflavin synthase: ribE (FIU81_08340).
Step 8: Riboflavin <=> FMN. ATP + Riboflavin <=> ADP + FMN (R00549, EC 2.7.1.26). Catalysed by riboflavin kinase / FMN adenylyltransferase: ribF (FIU81_13170).
Step 9: FMN <=> FAD. ATP + FMN <=> Diphosphate + FAD (R00161, EC 2.7.7.2). Catalysed by riboflavin kinase / FMN adenylyltransferase: ribF.

Reaction sequence 60
Step 1: ADP <=> dADP. dADP + Thioredoxin disulfide + H2O <=> Thioredoxin + ADP (R02017, EC 1.17.4.1). Catalysed by ribonucleoside-diphosphate reductase alpha chain: nrdZ (FIU81_03545), nrdJ (FIU81_06970).
Step 2: dADP <=> dATP. ATP + dADP <=> ADP + dATP (R01137, EC 2.7.4.6). Catalysed by nucleoside-diphosphate kinase: ndk.
Step 3: New starting compound: GDP <=> dGDP. dGDP + Thioredoxin disulfide + H2O <=> GDP + Thioredoxin (R02019, EC 1.17.4.1). Catalysed by ribonucleoside-diphosphate reductase alpha chain: nrdZ, nrdJ.
Step 4: dGDP <=> dGTP. ATP + dGDP <=> ADP + dGTP (R01857, EC 2.7.4.6). Catalysed by nucleoside-diphosphate kinase: ndk.
Step 5: New starting compound: CDP <=> dCDP. dCDP + Thioredoxin disulfide + H2O <=> Thioredoxin + CDP (R02024, EC 1.17.4.1). Catalysed by ribonucleoside-diphosphate reductase alpha chain: nrdZ, nrdJ.
Step 6: dCDP <=> dCTP. ATP + dCDP <=> ADP + dCTP (R02326, EC 2.7.4.6). Catalysed by nucleoside-diphosphate kinase: ndk.
Step 7: New starting compound: UDP <=> dUDP. dUDP + Thioredoxin disulfide + H2O <=> Thioredoxin + UDP (R02018, EC 1.17.4.1). Catalysed by ribonucleoside-diphosphate reductase alpha chain: nrdZ, nrdJ.
Step 8: dUDP <=> dUTP. ATP + dUDP <=> ADP + dUTP (R02331, EC 2.7.4.6). Catalysed by nucleoside-diphosphate kinase: ndk.

Reaction sequence 61 (genes listed for only part of it)
Step 1: Malonyl-[acyl-carrier protein] <=> Malonyl-[acp] methyl ester. Reaction R09543. No gene is listed for this step.
Step 2: Malonyl-[acp] methyl ester <=> 3-Ketoglutaryl-[acp] methyl ester. Malonyl-[acp] methyl ester + Malonyl-[acyl-carrier protein] <=> 3-Ketoglutaryl-[acp] methyl ester + CO2 + Acyl-carrier protein (R10115, EC 2.3.1.179, 2.3.1.41). Catalysed by 3-oxoacyl-[acyl-carrier-protein] synthase I: fabB; 3-oxoacyl-[acyl-carrier-protein] synthase II: fabF1.
Step 3: 3-Ketoglutaryl-[acp] methyl ester <=> 3-Hydroxyglutaryl-[acp] methyl ester. 3-Ketoglutaryl-[acp] methyl ester + NADPH + H+ <=> 3-Hydroxyglutaryl-[acp] methyl ester + NADP+ (R10116, EC 1.1.1.100). Catalysed by 3-oxoacyl-[acyl-carrier protein] reductase: fabG3, ywfH, fabG4, fabG5.
Step 4: 3-Hydroxyglutaryl-[acp] methyl ester <=> Enoylglutaryl-[acp] methyl ester. 3-Hydroxyglutaryl-[acp] methyl ester <=> Enoylglutaryl-[acp] methyl ester + H2O (R10117, EC 4.2.1.59). Catalysed by 3-hydroxyacyl-[acyl-carrier-protein] dehydratase: fabZ.
Step 5: Enoylglutaryl-[acp] methyl ester <=> Glutaryl-[acp] methyl ester. Enoylglutaryl-[acp] methyl ester + NADPH + H+ <=> Glutaryl-[acp] methyl ester + NADP+ (R10118, EC 1.3.1.10). Catalysed by enoyl-[acyl-carrier protein] reductase I: fabI1, fabI2.
Step 6: Glutaryl-[acp] methyl ester <=> 3-Ketopimeloyl-[acp] methyl ester. Glutaryl-[acp] methyl ester + Malonyl-[acyl-carrier protein] <=> 3-Ketopimeloyl-[acp] methyl ester + CO2 + Acyl-carrier protein (R10119, EC 2.3.1.179, 2.3.1.41). Catalysed by 3-oxoacyl-[acyl-carrier-protein] synthase I: fabB; 3-oxoacyl-[acyl-carrier-protein] synthase II: fabF1.
Step 7: 3-Ketopimeloyl-[acp] methyl ester <=> 3-Hydroxypimeloyl-[acp] methyl ester. 3-Ketopimeloyl-[acp] methyl ester + NADPH + H+ <=> 3-Hydroxypimeloyl-[acp] methyl ester + NADP+ (R10120, EC 1.1.1.100). Catalysed by 3-oxoacyl-[acyl-carrier protein] reductase: fabG3, ywfH, fabG4, fabG5.
Step 8: 3-Hydroxypimeloyl-[acp] methyl ester <=> Enoylpimeloyl-[acp] methyl ester. 3-Hydroxypimeloyl-[acp] methyl ester <=> Enoylpimeloyl-[acp] methyl ester + H2O (R10121, EC 4.2.1.59). Catalysed by 3-hydroxyacyl-[acyl-carrier-protein] dehydratase: fabZ.
Step 9: Enoylpimeloyl-[acp] methyl ester <=> Pimeloyl-[acyl-carrier protein] methyl ester. Enoylpimeloyl-[acp] methyl ester + NADPH + H+ <=> Pimeloyl-[acyl-carrier protein] methyl ester + NADP+ (R10122, EC 1.3.1.10). Catalysed by enoyl-[acyl-carrier protein] reductase I: fabI1, fabI2.
Step 10: Pimeloyl-[acyl-carrier protein] methyl ester <=> Pimeloyl-[acyl-carrier protein]. Reaction R09725. No gene is listed for this step.

Reaction sequence 62 (genes listed for only part of it)
Step 1: Glycine <=> L-Serine. 5,10-Methylenetetrahydrofolate + Glycine + H2O <=> Tetrahydrofolate + L-Serine (R00945, EC 2.1.2.1). Catalysed by glycine hydroxymethyltransferase: glyA1 (FIU81_03765).
Step 2: L-Serine <=> Hydroxypyruvate. L-Serine + Glyoxylate <=> Hydroxypyruvate + Glycine (R00588, EC 2.6.1.45). Catalysed by alanine-glyoxylate transaminase / serine-glyoxylate transaminase / serine-pyruvate transaminase: FIU81_10195.
Step 3: Hydroxypyruvate <=> D-Glycerate. D-Glycerate + NAD+ <=> Hydroxypyruvate + NADH + H+ (R01388, EC 1.1.1.26, 1.1.1.81). Catalysed by glyoxylate reductase: FIU81_13020; glyoxylate/hydroxypyruvate reductase: ghrA (FIU81_08415).
Step 4: D-Glycerate <=> 2-Phospho-D-glycerate. D-Glycerate + ATP <=> 2-Phospho-D-glycerate + ADP (R08572, EC 2.7.1.165). Catalysed by glycerate 2-kinase: ttuD (FIU81_05595).
Step 5: 2-Phospho-D-glycerate <=> Phosphoenolpyruvate. Reaction R00658 (eno), as in step 9 of reaction sequence 9.
Step 6: Phosphoenolpyruvate <=> Oxaloacetate. Reaction R00345. No gene is listed for this step.
Step 7: Oxaloacetate <=> (S)-Malate. Reaction R00342 (mdh), as in step 10 of reaction sequence 5.
Step 8: (S)-Malate <=> L-Malyl-CoA. Reaction R01256. No gene is listed for this step.
Step 9: L-Malyl-CoA <=> Glyoxylate. Reaction R00473 (mcl3), as in step 10 of reaction sequence 3.
Step 10: Glyoxylate <=> Glycine. Reaction R00588 (FIU81_10195), as in step 2 of reaction sequence 62.

Reaction sequence 63 (genes listed for only part of it)
Step 1: L-Aspartate <=> 4-Phospho-L-aspartate. Reaction R00480 (ask), as in step 1 of reaction sequence 10.
Step 2: 4-Phospho-L-aspartate <=> L-Aspartate 4-semialdehyde. Reaction R02291 (asd2), as in step 2 of reaction sequence 10.
Step 3: L-Aspartate 4-semialdehyde <=> L-Homoserine. L-Homoserine + NAD+ <=> L-Aspartate 4-semialdehyde + NADH + H+ (R01773, EC 1.1.1.3). Catalysed by homoserine dehydrogenase: hom (FIU81_04810). Alternatively: L-Homoserine + NADP+ <=> L-Aspartate 4-semialdehyde + NADPH + H+ (R01775, EC 1.1.1.3). Catalysed by homoserine dehydrogenase: hom.
Step 4: L-Homoserine <=> O-Succinyl-L-homoserine. Succinyl-CoA + L-Homoserine <=> CoA + O-Succinyl-L-homoserine (R01777, EC 2.3.1.46). Catalysed by homoserine O-succinyltransferase/O-acetyltransferase: metA (FIU81_09850).
Step 5: O-Succinyl-L-homoserine <=> L-Cystathionine. Reaction R03260. No gene is listed for this step.
Step 6: From the product of step 3: L-Homoserine <=> O-Phospho-L-homoserine. Reaction R01771. No gene is listed for this step.
Step 7: O-Phospho-L-homoserine <=> L-Cystathionine. Reaction R13363. No gene is listed for this step.
Step 8: L-Cystathionine <=> L-Homocysteine. L-Cystathionine + H2O <=> L-Homocysteine + Ammonia + Pyruvate (R01286, EC 4.4.1.13). Catalysed by cysteine-S-conjugate beta-lyase: patB (FIU81_02640).
Step 9: L-Homocysteine <=> L-Methionine. 5-Methyltetrahydrofolate + L-Homocysteine <=> Tetrahydrofolate + L-Methionine (R00946, EC 2.1.1.13). Catalysed by 5-methyltetrahydrofolate--homocysteine methyltransferase: acsE (FIU81_09255), yitJ (FIU81_09575).

Reaction sequence 64
Step 1: L-Glutamine <=> Carbamoyl phosphate. 2 ATP + L-Glutamine + HCO3- + H2O <=> 2 ADP + Orthophosphate + L-Glutamate + Carbamoyl phosphate (R00575, EC 6.3.5.5). Catalysed by carbamoyl-phosphate synthase large subunit: carB (FIU81_01580), FIU81_16750; carbamoyl-phosphate synthase small subunit: carA (FIU81_02430).
Step 2: Carbamoyl phosphate <=> N-Carbamoyl-L-aspartate. Carbamoyl phosphate + L-Aspartate <=> Orthophosphate + N-Carbamoyl-L-aspartate (R01397, EC 2.1.3.2). Catalysed by aspartate carbamoyltransferase catalytic subunit: pyrB (FIU81_14300).
Step 3: N-Carbamoyl-L-aspartate <=> (S)-Dihydroorotate. (S)-Dihydroorotate + H2O <=> N-Carbamoyl-L-aspartate (R01993, EC 3.5.2.3). Catalysed by dihydroorotase: pyrC1 (FIU81_05160), pyrC2 (FIU81_14290).
Step 4: (S)-Dihydroorotate <=> Orotate. (S)-Dihydroorotate + Quinone <=> Orotate + Hydroquinone (R01868, EC 1.3.5.2). Catalysed by dihydroorotate dehydrogenase: pyrD (FIU81_01445).
Step 5: Orotate + 5-Phospho-alpha-D-ribose 1-diphosphate <=> Orotidine 5'-phosphate. Orotidine 5'-phosphate + Diphosphate <=> Orotate + 5-Phospho-alpha-D-ribose 1-diphosphate (R01870, EC 2.4.2.10). Catalysed by orotate phosphoribosyltransferase: pyrE (FIU81_04800).
Step 6: Orotidine 5'-phosphate <=> UMP. Orotidine 5'-phosphate <=> UMP + CO2 (R00965, EC 4.1.1.23). Catalysed by orotidine-5'-phosphate decarboxylase: pyrF (FIU81_14855).

Reaction sequence 65
Step 1: UDP <=> dUDP. Reaction R02018 (nrdZ, nrdJ), as in step 7 of reaction sequence 60.
Step 2: dUDP <=> dUTP. Reaction R02331 (ndk), as in step 8 of reaction sequence 60.
Step 3: dUTP <=> dUMP. dUTP + H2O <=> dUMP + Diphosphate (R02100, EC 3.6.1.23). Catalysed by dUTP diphosphatase: dut (FIU81_04405).
Step 4: dUMP <=> dTMP. 5,10-Methylenetetrahydrofolate + dUMP + NADPH + H+ <=> Tetrahydrofolate + dTMP + NADP+ (R06613, EC 2.1.1.148). Catalysed by thymidylate synthase (FAD): thyX (FIU81_12060).
Step 5: dTMP <=> dTDP. ATP + dTMP <=> ADP + dTDP (R02094, EC 2.7.4.9). Catalysed by dTMP kinase: tmk (FIU81_04525).
Step 6: dTDP <=> dTTP. ATP + dTDP <=> ADP + dTTP (R02093, EC 2.7.4.6). Catalysed by nucleoside-diphosphate kinase: ndk.

Reaction sequence 66 (genes listed for only part of it)
Step 1: Chorismate <=> 4-Hydroxybenzoate. Reaction R01302. No gene is listed for this step.
Step 2: 4-Hydroxybenzoate + all-trans-Polyprenyl diphosphate <=> 4-Hydroxy-3-polyprenylbenzoate. all-trans-Polyprenyl diphosphate + 4-Hydroxybenzoate <=> 4-Hydroxy-3-polyprenylbenzoate + Diphosphate (R05000, EC 2.5.1.39). Catalysed by 4-hydroxybenzoate polyprenyltransferase: ubiA (FIU81_00465).
Step 3: 4-Hydroxy-3-polyprenylbenzoate <=> 2-Polyprenylphenol. Reaction R04985. No gene is listed for this step.
Step 4: 2-Polyprenylphenol <=> 2-Polyprenyl-6-hydroxyphenol. Reaction R08768. No gene is listed for this step.
Step 5: 2-Polyprenyl-6-hydroxyphenol <=> 2-Polyprenyl-6-methoxyphenol. 2-Polyprenyl-6-hydroxyphenol + S-Adenosyl-L-methionine <=> 2-Polyprenyl-6-methoxyphenol + S-Adenosyl-L-homocysteine (R08769, EC 2.1.1.222). Catalysed by 2-polyprenyl-6-hydroxyphenyl methylase / 3-demethylubiquinone-9 3-methyltransferase: ubiG1 (FIU81_16230), ubiG2 (FIU81_16265).
Step 6: 2-Polyprenyl-6-methoxyphenol <=> 2-Methoxy-6-all-trans-polyprenyl-1,4-benzoquinol. 2-Polyprenyl-6-methoxyphenol + Oxygen <=> 2-Methoxy-6-all-trans-polyprenyl-1,4-benzoquinol + H2O (R12658, EC 1.14.13.-). Catalysed by 2-octaprenyl-6-methoxyphenol hydroxylase: ubiF (FIU81_02415), ubiH (FIU81_14655).
Step 7: 2-Methoxy-6-all-trans-polyprenyl-1,4-benzoquinol <=> 5-Methoxy-2-methyl-3-(all-trans-polyprenyl)benzene-1,4-diol. S-Adenosyl-L-methionine + 2-Methoxy-6-all-trans-polyprenyl-1,4-benzoquinol <=> S-Adenosyl-L-homocysteine + 5-Methoxy-2-methyl-3-(all-trans-polyprenyl)benzene-1,4-diol (R09737, EC 2.1.1.201). Catalysed by demethylmenaquinone methyltransferase / 2-methoxy-6-polyprenyl-1,4-benzoquinol methylase: ubiE (FIU81_16615).
Step 8: 5-Methoxy-2-methyl-3-(all-trans-polyprenyl)benzene-1,4-diol <=> 3-Demethylubiquinol. Reaction R12067. No gene is listed for this step.
Step 9: 3-Demethylubiquinol <=> Ubiquinol. S-Adenosyl-L-methionine + 3-Demethylubiquinol <=> S-Adenosyl-L-homocysteine + Ubiquinol (R12657, EC 2.1.1.64). Catalysed by 2-polyprenyl-6-hydroxyphenyl methylase / 3-demethylubiquinone-9 3-methyltransferase: ubiG1, ubiG2.

Reaction sequence 67 (genes listed for only part of it)
Step 1: D-Erythrose 4-phosphate <=> 4-Phospho-D-erythronate. Reaction R01825. No gene is listed for this step.
Step 2: 4-Phospho-D-erythronate <=> 2-Oxo-3-hydroxy-4-phosphobutanoate. Reaction R04210. No gene is listed for this step.
Step 3: 2-Oxo-3-hydroxy-4-phosphobutanoate <=> O-Phospho-4-hydroxy-L-threonine. O-Phospho-4-hydroxy-L-threonine + 2-Oxoglutarate <=> 2-Oxo-3-hydroxy-4-phosphobutanoate + L-Glutamate (R05085, EC 2.6.1.52). Catalysed by phosphoserine aminotransferase: serC.
Step 4: O-Phospho-4-hydroxy-L-threonine <=> 2-Amino-3-oxo-4-phosphonooxybutyrate. O-Phospho-4-hydroxy-L-threonine + NAD+ <=> 2-Amino-3-oxo-4-phosphonooxybutyrate + NADH + H+ (R05681, EC 1.1.1.262). Catalysed by 4-hydroxythreonine-4-phosphate dehydrogenase: pdxA (FIU81_10675).
Step 5: 2-Amino-3-oxo-4-phosphonooxybutyrate <=> 3-Amino-2-oxopropyl phosphate. 2-Amino-3-oxo-4-phosphonooxybutyrate <=> 3-Amino-2-oxopropyl phosphate + CO2 (R07406, EC 1.1.1.262). Catalysed by 4-hydroxythreonine-4-phosphate dehydrogenase: pdxA.
Step 6: 3-Amino-2-oxopropyl phosphate <=> Pyridoxine phosphate. 3-Amino-2-oxopropyl phosphate + 1-Deoxy-D-xylulose 5-phosphate <=> Pyridoxine phosphate + Orthophosphate + 2 H2O (R05838, EC 2.6.99.2). Catalysed by pyridoxine 5-phosphate synthase: pdxJ (FIU81_02675).
Step 7: Pyridoxine phosphate <=> Pyridoxal phosphate. Pyridoxine phosphate + Oxygen <=> Hydrogen peroxide + Pyridoxal phosphate (R00278, EC 1.4.3.5). Catalysed by pyridoxamine 5'-phosphate oxidase: FIU81_05485, pdxH (FIU81_06950).

Reaction sequence 68 (genes listed for only part of it)
Step 1: Betaine <=> N,N-Dimethylglycine. Reaction R13016. No gene is listed for this step.
Step 2: N,N-Dimethylglycine <=> Sarcosine. N,N-Dimethylglycine + Tetrahydrofolate + Electron-transferring flavoprotein <=> Sarcosine + 5,10-Methylenetetrahydrofolate + Reduced electron-transferring flavoprotein (R01565, EC 1.5.8.4). Catalysed by dimethylglycine dehydrogenase: mlr (FIU81_03420).
Step 3: Sarcosine <=> Glycine. Sarcosine + H2O + Oxygen <=> Glycine + Formaldehyde + Hydrogen peroxide (R00610, EC 1.5.3.1). Catalysed by sarcosine oxidase, subunit alpha: gcvT1 (FIU81_07235); sarcosine oxidase, subunit beta: soxB (FIU81_07250); sarcosine oxidase, subunit delta: FIU81_07240; sarcosine oxidase, subunit gamma: FIU81_07230. Alternatively: Sarcosine + Tetrahydrofolate + Oxygen <=> Glycine + 5,10-Methylenetetrahydrofolate + Hydrogen peroxide (R12967, EC 1.5.3.24). Catalysed by sarcosine oxidase, subunit alpha: gcvT1; sarcosine oxidase, subunit beta: soxB; sarcosine oxidase, subunit delta: FIU81_07240; sarcosine oxidase, subunit gamma: FIU81_07230.
Step 4: Glycine <=> L-Serine. Reaction R00945 (glyA1), as in step 1 of reaction sequence 62.
Step 5: L-Serine <=> Pyruvate. L-Serine <=> Pyruvate + Ammonia (R00220, EC 4.3.1.17, 4.3.1.19). Catalysed by L-serine dehydratase: sdaA (FIU81_02020); threonine dehydratase: tdcB (FIU81_12445), ilvA (FIU81_16005).

Reaction sequence 69 (genes listed for only part of it)
Step 1: L-Leucine <=> 4-Methyl-2-oxopentanoate. L-Leucine + 2-Oxoglutarate <=> 4-Methyl-2-oxopentanoate + L-Glutamate (R01090, EC 2.6.1.42). Catalysed by branched-chain amino acid aminotransferase: ilvE1, ilvE2, ilvE3.
Step 2: 4-Methyl-2-oxopentanoate + Enzyme N6-(lipoyl)lysine => [Dihydrolipoyllysine-residue (2-methylpropanoyl)transferase] S-(3-methylbutanoyl)dihydrolipoyllysine. Reaction R07601 then R07602. No gene is listed for this step.
Step 3: [Dihydrolipoyllysine-residue (2-methylpropanoyl)transferase] S-(3-methylbutanoyl)dihydrolipoyllysine <=> 3-Methylbutanoyl-CoA + Enzyme N6-(dihydrolipoyl)lysine. Reaction R04097. No gene is listed for this step.
Step 4: Enzyme N6-(dihydrolipoyl)lysine <=> Enzyme N6-(lipoyl)lysine. Reaction R07618 (lpd3, lpdA), as in step 6 of reaction sequence 5.
Step 5: From the product of step 3: 3-Methylbutanoyl-CoA <=> 3-Methylcrotonyl-CoA. 3-Methylbutanoyl-CoA + FAD <=> 3-Methylcrotonyl-CoA + FADH2 (R04095, EC 1.3.8.4, 1.3.8.7). Catalysed by acyl-CoA dehydrogenase: bbsG, acdA3, mmgC2; isovaleryl-CoA dehydrogenase: mmgC3 (FIU81_06545).
Step 6: 3-Methylcrotonyl-CoA <=> 3-Methylglutaconyl-CoA. ATP + 3-Methylcrotonyl-CoA + HCO3- <=> ADP + Orthophosphate + 3-Methylglutaconyl-CoA (R04138, EC 6.4.1.4). Catalysed by 3-methylcrotonyl-CoA carboxylase alpha subunit: accA1 (FIU81_06585); 3-methylcrotonyl-CoA carboxylase beta subunit: FIU81_06570.
Step 7: 3-Methylglutaconyl-CoA <=> (S)-3-Hydroxy-3-methylglutaryl-CoA. Reaction R02085. No gene is listed for this step.

Name of this pathway: Metabolic pathways - Palleronia sp. THAF1
KEGG pathway maru01100
